Fructose and mannose metabolism in Helicobacter pylori (strain Lithuania75)
Subsystem of Path2Models BMID000000142168, a genome-scale metabolic model of Helicobacter pylori (strain Lithuania75). It holds 10 reactions and 7 genes.
The model assigns no subsystems; reactions are grouped by the KEGG pathway of their KEGG reaction, so a group may be only a fragment of its pathway. Arrows are two-way because the pipeline did not curate directions.

- D-fructofuranose 1,6-bisphosphate(4-) <=> D-glyceraldehyde 3-phosphate + glycerone phosphate in the intracellular. D-fructose-1,6-bisphosphate D-glyceraldehyde-3-phosphate-lyase (glycerone-phosphate-forming) (EC 4.1.2.13), encoded by HPLT_00925.
- glycerone phosphate <=> D-glyceraldehyde 3-phosphate in the intracellular. D-glyceraldehyde-3-phosphate aldose-ketose-isomerase (EC 5.3.1.1), encoded by HPLT_01015.
- D-glyceraldehyde + glycerone phosphate <=> D-fructofuranose 1-phosphate(2-) in the intracellular. D-Fructose 1-phosphate D-glyceraldehyde-3-phosphate-lyase (EC 4.1.2.13), encoded by HPLT_00925.
- (S)-lactaldehyde + glycerone phosphate <=> L-fuculose 1-phosphate(2-) in the intracellular. L-Fuculose-1-phosphate lactaldehyde-lyase (EC 4.1.2.17), encoded by HPLT_00600.
- H2O + D-fructofuranose 1,6-bisphosphate(4-) <=> beta-D-fructofuranose 6-phosphate(2-) + phosphate in the intracellular. D-Fructose-1,6-bisphosphate 1-phosphohydrolase (EC 3.1.3.11), encoded by HPLT_07905.
- H(+) + D-fructofuranose 1,6-bisphosphate(4-) + ADP <=> ATP + beta-D-fructofuranose 6-phosphate(2-) in the intracellular. ATP:D-fructose-6-phosphate 1-phosphotransferase (EC 2.7.1.11), encoded by HPLT_07905.
- H(+) + D-fructofuranose 1,6-bisphosphate(4-) + phosphate <=> diphosphate(3-) + beta-D-fructofuranose 6-phosphate(2-) in the intracellular. diphosphate:D-fructose-6-phosphate 1-phosphotransferase (EC 2.7.1.90), encoded by HPLT_07905.
- alpha-D-mannose 1-phosphate(2-) <=> D-mannopyranose 6-phosphate(2-) in the intracellular. D-mannose 6-phosphate 1,6-phosphomutase (EC 5.4.2.8), encoded by HPLT_06405.
- H(+) + GDP-4-dehydro-6-deoxy-alpha-D-mannose(2-) + NADPH <=> GDP-beta-L-fucose(2-) + NADP(+) in the intracellular. GDP-L-fucose:NADP+ 4-oxidoreductase (3,5-epimerizing) (EC 1.1.1.271), encoded by HPLT_00225.
- H2O + GDP-4-dehydro-6-deoxy-alpha-D-mannose(2-) <=> GDP-alpha-D-mannose in the intracellular. GDP-mannose 4,6-hydro-lyase (GDP-4-dehydro-6-deoxy-D-mannose-forming) (EC 4.2.1.47), encoded by HPLT_00220.

Genes: HPLT_00925, HPLT_01015, HPLT_07905, HPLT_06405, HPLT_00225, HPLT_00220, HPLT_00600